One subsystem of AGORA2 Eisenbergiella nov ERR2221109, a genome-scale metabolic model of Eisenbergiella nov ERR2221109, version 2.01: 6 reactions and 14 genes.

1. D-alanine transaminase, EC 2.6.1.21
   2-Oxoglutarate + D-alanine <-> D-Glutamate + Pyruvate  (cytosol)
   Genes: ERR2221109.contigs.RAST.CDS.148

2. glutamate racemase, EC 5.1.1.3
   D-Glutamate <-> L-glutamate  (cytosol)
   Genes: ERR2221109.contigs.RAST.CDS.1714

3. Glutamine Synthetase, EC 6.3.1.2
   ATP + L-glutamate + Ammonium -> ADP + L-glutamine + H+ + phosphate  (cytosol)
   Genes: (ERR2221109.contigs.RAST.CDS.5022 or ERR2221109.contigs.RAST.CDS.1852) or (ERR2221109.contigs.RAST.CDS.1999 or ERR2221109.contigs.RAST.CDS.4699)

4. glutaminase, EC 1.4.1.13, 1.4.7.1, 3.5.1.2, 3.5.1.38, 4.3.3.6, 6.3.4.2, 6.3.5.2, 6.3.5.4, 6.3.5.5
   L-glutamine + H2O -> L-glutamate + Ammonium  (cytosol)
   Genes: ERR2221109.contigs.RAST.CDS.6127 or ERR2221109.contigs.RAST.CDS.1994

5. glutamate dehydrogenase (NADP), EC 1.4.1.4
   L-glutamate + H2O + NADP+ <-> 2-Oxoglutarate + H+ + NADPH + Ammonium  (cytosol)
   Genes: ERR2221109.contigs.RAST.CDS.6295

6. L-Glutamate:NADP+ oxidoreductase (transaminating), EC 1.4.1.13
   2 L-glutamate + NADP+ <-> 2-Oxoglutarate + L-glutamine + H+ + NADPH  (cytosol)
   Genes: (ERR2221109.contigs.RAST.CDS.4914 or ERR2221109.contigs.RAST.CDS.1855) and (ERR2221109.contigs.RAST.CDS.4367 or ERR2221109.contigs.RAST.CDS.1854 or ERR2221109.contigs.RAST.CDS.506)

Genes: ERR2221109.contigs.RAST.CDS.148, ERR2221109.contigs.RAST.CDS.5022, ERR2221109.contigs.RAST.CDS.1852, ERR2221109.contigs.RAST.CDS.1999, ERR2221109.contigs.RAST.CDS.4699, ERR2221109.contigs.RAST.CDS.6295, ERR2221109.contigs.RAST.CDS.6127, ERR2221109.contigs.RAST.CDS.1994, ERR2221109.contigs.RAST.CDS.4914, ERR2221109.contigs.RAST.CDS.1855, ERR2221109.contigs.RAST.CDS.4367, ERR2221109.contigs.RAST.CDS.1854, ERR2221109.contigs.RAST.CDS.506, ERR2221109.contigs.RAST.CDS.1714

Subsystem: Glutamate metabolism